One subsystem of gapfilled_cpd15533_c0 (C-CoMP-STC/GEM-mit1002), a genome-scale metabolic model of an organism or community that the file does not name: 15 reactions and 6 genes.
The model file names no subsystems; reactions are grouped by the subsystem or pathway that their identifiers have in BiGG, VMH, KEGG or MetaCyc, so a group may be only a fragment of its pathway.

reaction | equation | compartment | EC | gene rule | PMID
ATP:D-tagatose-6-phosphate 1-phosphotransferase | ATP + D-Tagatose 6-phosphate → ADP + H+ + D-Tagatose 1,6-biphosphate | cytosol | 2.7.1.11, 2.7.1.144, 2.7.1.56 | 1912 | -
UDPglucose 4-epimerase | UDP-glucose ⇌ UDP-galactose | cytosol | 5.1.3.2 | 946 | -
UDPglucose:alpha-D-galactose-1-phosphate uridylyltransferase | UDP-glucose + D-Galactose 1-phosphate ⇌ UDP-galactose + Glucose-1-phosphate | cytosol | 2.7.7.12 | 181 | -
N-Acetyl-D-galactosamine 6-phosphate amidohydrolase | H2O + N-Acetyl-D-galactosamine 6-phosphate ⇌ Acetate + D-Galactosamine 6-phosphate | cytosol | 3.5.1.25 | 887 | -
a-galactosidase (stachyose) | H2O + Stachyose → Galactose + Melitose | cytosol | 3.2.1.22 | 187 | -
melibiose galactohydrolase | H2O + Melibiose ⇌ D-Glucose + Galactose | cytosol | 3.2.1.22 | 187 | -
ATP:D-galactose 1-phosphotransferase | ATP + Galactose → ADP + H+ + D-Galactose 1-phosphate | cytosol | 2.7.1.6 | 182 | -
UTP:alpha-D-galactose-1-phosphate uridylyltransferase | UTP + D-Galactose 1-phosphate → PPi + UDP-galactose | cytosol | 2.7.7.10 | 181 | -
ATP:D-galactose 1-phosphotransferase | ATP + alpha-D-Galactose ⇌ ADP + H+ + D-Galactose 1-phosphate | cytosol | 2.7.1.6 | - | -
galactitol:NAD+ 1-oxidoreductase | NADH + H+ + Galactose ⇌ NAD + Dulcose | cytosol | 1.1.1.21 | - | -
D-Galactose:NAD+ 1-oxidoreductase | NAD + Galactose ⇌ NADH + H+ + D-Galactono-1,4-lactone | cytosol | 1.1.1.48 | - | -
Raffinose galactohydrolase | H2O + Melitose → Sucrose + Galactose | cytosol | 3.2.1.22 | 187 | -
rxn03838 | H2O + Manninotriose → Galactose + Melibiose | cytosol | 3.2.1.22 | 187 | -
Lactose 6-phosphate 6-phosphogalactohydrolase | H2O + Lactose-6-phosphate ⇌ beta-D-Glucose + 6-Phospho-D-galactose | cytosol | 3.2.1.85 | - | -
ATP:2-dehydro-3-deoxy-galactonokinase | ATP + 2-Dehydro-3-deoxy-D-galactonate ⇌ ADP + H+ + 2-Dehydro-3-deoxy-D-galactonate 6-phosphate | cytosol | 2.7.1.178, 2.7.1.58 | - | -

Genes: 1912, 946, 187, 181, 887, 182

Subsystem: Galactose metabolism